# Arginine biosynthesis - Pantoea sp. PSNIH1
KEGG pathway pant00220
Organism: Pantoea sp. PSNIH1 (Prokaryotes > Bacteria > Enterobacteria > Pantoea)
Genes are placed on KEGG's reference pathway by orthology. The organism may not use every step.
Class: Metabolism > Amino acid metabolism

[Ornithine biosynthesis, glutamate => ornithine (module M00028, complete in this genome)]
1) L-Glutamate => N-Acetyl-L-glutamate. Acetyl-CoA + L-Glutamate <=> CoA + N-Acetyl-L-glutamate (R00259, EC 2.3.1.1). Catalysed by amino-acid N-acetyltransferase: PSNIH1_02220.
2) N-Acetyl-L-glutamate => N-Acetyl-L-glutamate 5-phosphate. ATP + N-Acetyl-L-glutamate <=> ADP + N-Acetyl-L-glutamate 5-phosphate (R02649, EC 2.7.2.8). Catalysed by acetylglutamate kinase: PSNIH1_05185.
3) N-Acetyl-L-glutamate 5-phosphate => N-Acetyl-L-glutamate 5-semialdehyde. N-Acetyl-L-glutamate 5-semialdehyde + Orthophosphate + NADP+ <=> N-Acetyl-L-glutamate 5-phosphate + NADPH + H+ (R03443, EC 1.2.1.38). Catalysed by N-acetyl-gamma-glutamyl-phosphate reductase: PSNIH1_05190.
4) N-Acetyl-L-glutamate 5-semialdehyde => N-Acetylornithine. N-Acetylornithine + 2-Oxoglutarate <=> N-Acetyl-L-glutamate 5-semialdehyde + L-Glutamate (R02283, EC 2.6.1.11). Catalysed by acetylornithine/N-succinyldiaminopimelate aminotransferase: argD (PSNIH1_04575).
5) N-Acetylornithine => L-Ornithine. N-Acetylornithine + H2O <=> Acetate + L-Ornithine (R00669, EC 3.5.1.16). Catalysed by acetylornithine deacetylase: PSNIH1_05195.

[Arginine biosynthesis, ornithine => arginine (module M00844, complete in this genome)]
1) Carbamoyl phosphate + L-Ornithine => L-Citrulline. Carbamoyl phosphate + L-Ornithine <=> Orthophosphate + L-Citrulline (R01398, EC 2.1.3.3). Catalysed by ornithine carbamoyltransferase: PSNIH1_07745.
2) L-Citrulline + L-Aspartate => N-(L-Arginino)succinate. ATP + L-Citrulline + L-Aspartate <=> AMP + Diphosphate + N-(L-Arginino)succinate (R01954, EC 6.3.4.5). Catalysed by argininosuccinate synthase: PSNIH1_05180.
3) N-(L-Arginino)succinate => L-Arginine + Fumarate. N-(L-Arginino)succinate <=> Fumarate + L-Arginine (R01086, EC 4.3.2.1). Catalysed by argininosuccinate lyase: PSNIH1_05175.

[Ornithine-ammonia cycle (module M00978, partly present)]
1) Ammonia => L-Glutamine. ATP + L-Glutamate + Ammonia <=> ADP + Orthophosphate + L-Glutamine (R00253, EC 6.3.1.2). Catalysed by glutamine synthetase: glnA (PSNIH1_05605).
2) L-Glutamine => Carbamoyl phosphate. 2 ATP + L-Glutamine + HCO3- + H2O <=> 2 ADP + Orthophosphate + L-Glutamate + Carbamoyl phosphate (R00575, EC 6.3.5.5). Catalysed by carbamoyl-phosphate synthase large subunit: carB (PSNIH1_08215); carbamoyl-phosphate synthase small subunit: PSNIH1_08210.
3) Carbamoyl phosphate => L-Citrulline. Reaction R01398 (PSNIH1_07745), as in step 1 of module M00844.
4) L-Citrulline => N-(L-Arginino)succinate. Reaction R01954 (PSNIH1_05180), as in step 2 of module M00844.
5) N-(L-Arginino)succinate => L-Arginine. Reaction R01086 (PSNIH1_05175), as in step 3 of module M00844.
6) L-Arginine => CO2 + Ammonia. Reaction R13308. No gene is listed for this step.

[Further reactions]
- N-Acetyl-L-citrulline => L-Citrulline. N-Acetyl-L-citrulline + H2O <=> Acetate + L-Citrulline (R09107, EC 3.5.1.16). Catalysed by acetylornithine deacetylase: PSNIH1_05195.
- L-Glutamine => Ammonia. L-Glutamine + H2O <=> L-Glutamate + Ammonia (R00256, EC 3.5.1.2, 6.3.5.5). Catalysed by glutaminase: PSNIH1_p01430; carbamoyl-phosphate synthase large subunit: carB; carbamoyl-phosphate synthase small subunit: PSNIH1_08210.
- 2-Oxoglutarate => L-Glutamate. L-Alanine + 2-Oxoglutarate <=> Pyruvate + L-Glutamate (R00258, EC 2.6.1.2). Catalysed by alanine-synthesizing transaminase: PSNIH1_00040.
- 2-Oxoglutarate => L-Glutamate. L-Aspartate + 2-Oxoglutarate <=> Oxaloacetate + L-Glutamate (R00355, EC 2.6.1.1). Catalysed by aspartate aminotransferase: PSNIH1_11265.

[Modules complete in this genome]
- Ornithine biosynthesis, glutamate => ornithine (M00028)
- Arginine biosynthesis, ornithine => arginine (M00844)
